Lysine biosynthesis in Escherichia coli (strain K12 / W3110 / ATCC 27325 / DSM 5911)
Subsystem of Path2Models BMID000000140427, a genome-scale metabolic model of Escherichia coli (strain K12 / W3110 / ATCC 27325 / DSM 5911). It holds 15 reactions and 17 genes.
The model assigns no subsystems; reactions are grouped by the KEGG pathway of their KEGG reaction, so a group may be only a fragment of its pathway. Arrows are two-way because the pipeline did not curate directions.

- ATP + L-aspartate(1-) <-> 4-phosphonato-L-aspartic acid(2-) + ADP in the intracellular. ATP:L-aspartate 4-phosphotransferase (EC 2.7.2.4), encoded by Y75_p0002 or Y75_p3247 or Y75_p3911.
- H(+) + 4-phosphonato-L-aspartic acid(2-) + NADPH <-> L-aspartate 4-semialdehyde + NADP(+) + phosphate in the intracellular. L-Aspartate-4-semialdehyde:NADP+ oxidoreductase (phosphorylating) (EC 1.2.1.11), encoded by Y75_p3744.
- H(+) + NADH(2-) + L-aspartate 4-semialdehyde <-> L-homoserine zwitterion + NAD(+) in the intracellular. L-Homoserine:NAD+ oxidoreductase (EC 1.1.1.3), encoded by Y75_p0002 or Y75_p3247.
- H(+) + L-aspartate 4-semialdehyde + NADPH <-> L-homoserine zwitterion + NADP(+) in the intracellular. L-homoserine:NADP+ oxidoreductase (EC 1.1.1.3), encoded by Y75_p0002 or Y75_p3247.
- H(+) + NADPH + (S)-2,3-dihydrodipicolinate <-> (S)-2,3,4,5-tetrahydrodipicolinate(2-) + NADP(+) in the intracellular. 2,3,4,5-Tetrahydrodipicolinate:NADP+ oxidoreductase (EC 1.3.1.26), encoded by Y75_p0031.
- H(+) + NADH(2-) + (S)-2,3-dihydrodipicolinate <-> (S)-2,3,4,5-tetrahydrodipicolinate(2-) + NAD(+) in the intracellular. 2,3,4,5-Tetrahydrodipicolinate:NAD+ oxidoreductase (EC 1.3.1.26), encoded by Y75_p0031.
- H2O + (S)-2,3,4,5-tetrahydrodipicolinate(2-) + succinyl-CoA(5-) <-> CoA + L-2-succinylamino-6-oxoheptanedioate(3-) in the intracellular. Succinyl-CoA:2,3,4,5-tetrahydropyridine-2,6-dicarboxylate N-succinyltransferase (EC 2.3.1.117), encoded by Y75_p0162.
- L-2-succinylamino-6-oxoheptanedioate(3-) + L-glutamate <-> N-(3-carboxylatopropionyl)-LL-2,6-diaminopimelate(2-) + 2-oxoglutarate in the intracellular. N-Succinyl-L-2,6-diaminoheptanedioate:2-oxoglutarate amino-transferase (EC 2.6.1.17), encoded by Y75_p3816.
- succinate(2-) + (2S,6S)-2,6-diaminopimelic acid dizwitterion <-> N-(3-carboxylatopropionyl)-LL-2,6-diaminopimelate(2-) + H2O in the intracellular. N-Succinyl-LL-2,6-diaminoheptanedioate amidohydrolase (EC 3.5.1.18), encoded by Y75_p2424.
- pyruvate + L-aspartate 4-semialdehyde <-> H(+) + H2O + (4S)-4-hydroxy-2,3,4,5-tetrahydro-(2S)-dipicolinate in the intracellular. L-aspartate-4-semialdehyde hydro-lyase [adding pyruvate and cyclizing; (2S,4S)-4-hydroxy-2,3,4,5-tetrahydrodipicolinate-forming] (EC 4.3.3.-, 4.3.3.7), encoded by Y75_p0260 or Y75_p2431 or Y75_p4182.
- H(+) + UDP-N-acetylmuramoyl-L-alanyl-D-glutamyl-6-carboxy-L-lysyl-D-alanyl-D-alanine + ADP + phosphate <-> UDP-N-acetylmuramoyl-L-alanyl-D-gamma-glutamyl-meso-2,6-diaminoheptanedioate(4-) + ATP + D-alanyl-D-alanine in the intracellular. UDP-N-acetylmuramoyl-L-alanyl-D-glutamyl-meso-2,6-diaminoheptanedioate:D-alanyl-D-alanine ligase(ADP-forming) (EC 6.3.2.10, 6.3.2.15), encoded by Y75_p0085.
- H(+) + UDP-N-acetylmuramoyl-L-alanyl-D-gamma-glutamyl-meso-2,6-diaminoheptanedioate(4-) + ADP + phosphate <-> ATP + meso-2,6-diaminopimelic acid dizwitterion + UDP-N-acetylmuramoyl-L-alanyl-D-glutamate(4-) in the intracellular. UDP-N-acetylmuramoyl-L-alanyl-D-glutamate:(L)-meso-2,6-diaminoheptanedioate gamma-ligase (ADP-forming) (EC 6.3.2.13), encoded by Y75_p0084.
- (2S,6S)-2,6-diaminopimelic acid dizwitterion <-> meso-2,6-diaminopimelic acid dizwitterion in the intracellular. LL-2,6-Diaminoheptanedioate 2-epimerase (EC 5.1.1.7), encoded by Y75_p3368.
- H(+) + meso-2,6-diaminopimelic acid dizwitterion <-> CO(2) + L-lysinium(1+) in the intracellular. meso-2,6-diaminoheptanedioate carboxy-lyase (L-lysine-forming) (EC 4.1.1.20), encoded by Y75_p2772.
- H2O + but-1-ene-1,2,4-tricarboxylate <-> (2R)-homocitrate in the intracellular. 2-Hydroxybutane-1,2,4-tricarboxylate hydro-lyase (EC 4.2.1.114, 4.2.1.36, 4.2.1.79), encoded by Y75_p0744 or Y75_p1251.

Genes: Y75_p0002, Y75_p3247, Y75_p3911, Y75_p3744, Y75_p0085, Y75_p0260, Y75_p2431, Y75_p4182, Y75_p0031, Y75_p0162, Y75_p3816, Y75_p2424, Y75_p3368, Y75_p2772, Y75_p0084, Y75_p0744, Y75_p1251